One subsystem of blankName (saracardoso/Metabolic_Models), a genome-scale metabolic model of Homo sapiens: 61 reactions and 39 genes.

1. MAR01305, EC 1.14.99.1
   arachidonate + 2 O2 → prostaglandin G2  (endoplasmic reticulum)
   Genes: PTGS2 or PTGS1
   Evidence: PMID 4521806, 4776443 Closed in the default model.

2. MAR01307, EC 1.14.99.1
   2 H+ + prostaglandin G2 → H2O + prostaglandin H2  (endoplasmic reticulum)
   Genes: PTGS2 or PTGS1
   Evidence: PMID 4514999 Closed in the default model.

3. MAR01308, EC 5.3.99.4
   prostaglandin H2 → prostaglandin I2  (endoplasmic reticulum)
   Genes: PTGIS
   Evidence: PMID 15115769 Closed in the default model.

4. MAR01313, EC 5.3.99.5
   prostaglandin H2 → thromboxane A2  (endoplasmic reticulum)
   Genes: TBXAS1
   Evidence: PMID 7925341, 11465543

5. MAR01315
   H2O + thromboxane A2 ⇌ thromboxane B2  (endoplasmic reticulum)

6. MAR01310
   6-oxo-prostaglandin F1alpha → H2O + prostaglandin I2  (endoplasmic reticulum)
   Evidence: PMID 10534257 Closed in the default model.

7. NAD Dependent 11-Hydroxythromboxane B2 Dehydrogenase
   11-dehydro-thromboxane B2 + H+ + NADH ⇌ NAD+ + thromboxane B2  (cytosol)

8. MAR01319
   6-oxo-prostaglandin E1 + H+ + NADH ⇌ 6-oxo-prostaglandin F1alpha + NAD+  (cytosol)

9. MAR01318
   6-oxo-prostaglandin F1alpha → H2O + prostaglandin I2  (cytosol) Closed in the default model.

10. MAR01320
   6-oxo-prostaglandin F1alpha + 2 H+ + 2 NADH ⇌ H2O + 2 NAD+ + prostaglandin F1alpha  (cytosol)

11. MAR01321, EC 4.2.1.-
   H2O + prostaglandin A2 → prostaglandin E2  (cytosol)
   Genes: RPP14 or SCARF2
   Evidence: PMID 10200320, 234423 Closed in the default model.

12. MAR01324
   H2O + prostaglandin B2 ⇌ prostaglandin E2  (cytosol)
   Evidence: PMID 11447235

13. MAR01341, EC 3.1.-.-
   H2O + prostaglandin-PGE2-glyceryl ester ⇌ glycerol + H+ + prostaglandin E2  (cytosol)
   Evidence: PMID 11447235

14. MAR01342, EC 3.1.-.-
   H2O + prostaglandin-PGE2-1-glyceryl ester ⇌ glycerol + H+ + prostaglandin E2  (cytosol)
   Evidence: PMID 11447235

15. MAR01343, EC 3.1.-.-
   H2O + prostaglandin-PGE2-3-glyceryl ester ⇌ glycerol + H+ + prostaglandin E2  (cytosol)
   Evidence: PMID 11447235

16. MAR01347, EC 3.5.1.99
   2-arachidonoylglycerol + H2O ⇌ arachidonate + glycerol + H+  (cytosol)
   Genes: FAAH
   Evidence: PMID 12023533, 11585048

17. MAR01346, EC 3.5.1.99
   arachidonate + ethanolamine → anandamide + H2O  (cytosol)
   Genes: FAAH
   Evidence: PMID 11585048, 12023533, 12060782, 11585048

18. MAR01364
   arachidonate + O2- → 12-peroxy-(5Z,8Z,10E,14Z)-eicosatetraenoate + H+  (cytosol)
   Evidence: PMID 2123555 Closed in the default model.

19. MAR01365
   12-peroxy-(5Z,8Z,10E,14Z)-eicosatetraenoate + ascorbate + O2 → 11,15-cyclo-12,14-cycloperoxy-8-hydroperoxy-(5Z,9E)-eicosadienoate + monodehydroascorbate  (cytosol)
   Evidence: PMID 2123555

20. MAR01366
   11,15-cyclo-12,14-cycloperoxy-8-hydroperoxy-(5Z,9E)-eicosadienoate + 4 H+ ⇌ 11,15-cyclo-8,12,14-trihydroxy-(5Z,9E)-eicosadienoic acid + H2O  (cytosol)
   Evidence: PMID 2123555

21. MAR01322, EC 5.3.-.-
   prostaglandin A2 → prostaglandin C2  (cytosol)
   Evidence: PMID 234423 Closed in the default model.

22. MAR01323, EC 5.3.3.9
   prostaglandin B2 → prostaglandin C2  (cytosol)
   Evidence: PMID 234423 Closed in the default model.

23. MAR01328
   15-keto-prostaglandin F2alpha + H+ + NADH ⇌ NAD+ + prostaglandin F2alpha  (cytosol)

24. MAR01325, EC 1.1.1.188
   NAD+ + prostaglandin F2alpha → H+ + NADH + prostaglandin H2  (cytosol)
   Genes: AKR1C3 Closed in the default model.

25. MAR01312, EC 5.3.99.3
   prostaglandin H2 → prostaglandin E2  (cytosol)
   Genes: PTGES3 or PTGES2 or PTGES
   Evidence: PMID 10922363 Closed in the default model.

26. MAR01330, EC 5.3.99.2
   prostaglandin H2 → prostaglandin D2  (cytosol)
   Genes: PTGDS or HPGDS Closed in the default model.

27. MAR01329, EC 1.1.1.188
   H+ + NADPH + prostaglandin D2 → NADP+ + prostaglandin F2alpha  (cytosol)
   Genes: AKR1C3 Closed in the default model.

28. MAR01326, EC 1.1.1.188
   NADP+ + prostaglandin F2alpha → H+ + NADPH + prostaglandin H2  (cytosol)
   Genes: AKR1C3
   Evidence: PMID 12543809, 7948008

29. MAR01339, EC 5.3.99.5
   12(S)-HHT + H+ + malonic-dialdehyde ⇌ prostaglandin H2  (cytosol)
   Genes: TBXAS1
   Evidence: PMID 6812567, 6440597, 11097184, 6440597

30. MAR01327, EC 1.1.1.184, 1.1.1.189
   NADP+ + prostaglandin F2alpha → H+ + NADPH + prostaglandin E2  (cytosol)
   Genes: DHRS4 or CBR1 or CBR3 or AKR1C3 Closed in the default model.

31. MAR01332
   H2O + prostaglandin J2 ⇌ prostaglandin D2  (cytosol)
   Evidence: PMID 9755286, 10200320, 10200320, 11786541, 8521498, 8521498, 11786541

32. MAR01334
   15-deoxy-PGD2 + H2O ⇌ prostaglandin D2  (cytosol)
   Evidence: PMID 8521498, 11786541

33. MAR01336
   15-dehydro-prostaglandin D2 + H+ + NADPH ⇌ NADP+ + prostaglandin D2  (cytosol)

34. MAR01338
   15-deoxy-delta-12,14-PGD2 + H2O ⇌ prostaglandin D2  (cytosol)

35. MAR01383
   9-deoxy-delta12-PGD2 + H2O ⇌ 2 H+ + prostaglandin D2  (cytosol)
   Evidence: PMID 9755286

36. MAR01333
   H2O + prostaglandin J2 ⇌ prostaglandin D2  (endoplasmic reticulum)
   Evidence: PMID 9755286, 10200320, 10200320, 11786541, 8521498, 8521498, 11786541

37. MAR01335
   delta-12-prostaglandin J2 + H2O → prostaglandin D2  (endoplasmic reticulum)
   Evidence: PMID 9755286 Closed in the default model.

38. MAR01337
   13,14-dihydro-15-keto-PGD2 ⇌ 15-dehydro-prostaglandin D2 + 2 H+  (cytosol)

39. MAR01344, EC 1.1.1.141
   15-oxo-prostaglandin E2-glyceryl ester + H+ + NADPH ⇌ NADP+ + prostaglandin-PGE2-glyceryl ester  (cytosol)
   Genes: HPGD

40. MAR01345
   H2O + prostaglandin-PGB2-glyceryl ester ⇌ prostaglandin-PGE2-glyceryl ester  (cytosol)
   Evidence: PMID 11447235

41. MAR01350, EC 1.14.99.1
   2-arachidonoylglycerol + O2 → 12-hydroperoxyeicosatetraenoate-glyceryl-ester  (cytosol)
   Genes: PTGS2 or PTGS1
   Evidence: PMID 12244105

42. MAR01370, EC 2.5.1.18
   GSH + prostaglandin A2 ⇌ S-(PGA2)-glutathione  (cytosol)
   Genes: MGST1 or GSTO2 or GSTP1 or MGST2 or GSTT2 or GSTZ1 or GSTT2B or GSTM1 or GSTM5 or GSTM3 or MGST3 or PTGES or GSTO1 or HPGDS or GSTM4 or GSTA4 or GSTA3 or GSTA5 or GSTK1 or GSTM2 or GSTA1 or GSTA2
   Evidence: PMID 9755286

43. MAR01374
   15-deoxy-delta-12,14-PGJ2 + H2O ⇌ delta-12-prostaglandin J2  (cytosol)

44. MAR01373
   delta-12-prostaglandin J2 ⇌ prostaglandin J2  (cytosol)

45. MAR01367, EC 1.1.1.188, 2.5.1.18
   GSH + prostaglandin J2 ⇌ S-(PGJ2)-glutathione  (cytosol)
   Genes: MGST1 or GSTO2 or GSTP1 or MGST2 or GSTT2 or GSTZ1 or GSTT2B or GSTM1 or GSTM5 or GSTM3 or MGST3 or PTGES or GSTO1 or HPGDS or GSTM4 or GSTA4 or GSTA3 or GSTA5 or AKR1C3 or GSTK1 or GSTM2 or GSTA1 or GSTA2
   Evidence: PMID 9755286, 9755286

46. MAR01379, EC 2.5.1.18
   delta-12-prostaglandin J2 + GSH ⇌ S-(9-deoxy-delta9,12-PGD2)-glutathione  (cytosol)
   Genes: MGST1 or GSTO2 or GSTP1 or MGST2 or GSTT2 or GSTZ1 or GSTT2B or GSTM1 or GSTM5 or GSTM3 or MGST3 or PTGES or GSTO1 or HPGDS or GSTM4 or GSTA4 or GSTA3 or GSTA5 or GSTK1 or GSTM2 or GSTA1 or GSTA2
   Evidence: PMID 9755286

47. MAR01382, EC 1.1.1.188
   H+ + NADPH + S-(9-deoxy-delta9,12-PGD2)-glutathione ⇌ NADP+ + S-(11-OH-9-deoxy-delta9,12-PGD2)-glutathione  (cytosol)
   Genes: AKR1C3
   Evidence: PMID 9755286

48. MAR01375
   15-deoxy-prostaglandin J2 + H2O → prostaglandin J2  (cytosol)
   Evidence: PMID 10200320, 8521498, 11786541 Closed in the default model.

49. MAR01376
   15-deoxy-prostaglandin J2 + H2O → delta-12-prostaglandin J2  (cytosol)
   Evidence: PMID 11786541, 8521498, 11786541, 8521498 Closed in the default model.

50. MAR01384, EC 2.5.1.18
   9-deoxy-delta12-PGD2 + GSH ⇌ S-(9-deoxy-delta12-PGD2)-glutathione  (cytosol)
   Genes: MGST1 or GSTO2 or GSTP1 or MGST2 or GSTT2 or GSTZ1 or GSTT2B or GSTM1 or GSTM5 or GSTM3 or MGST3 or PTGES or GSTO1 or HPGDS or GSTM4 or GSTA4 or GSTA3 or GSTA5 or GSTK1 or GSTM2 or GSTA1 or GSTA2
   Evidence: PMID 9755286

51. MAR01387, EC 1.1.1.188
   H+ + NADPH + S-(9-deoxy-delta12-PGD2)-glutathione ⇌ NADP+ + S-(11-hydroxy-9-deoxy-delta12-PGD2)-glutathione  (cytosol)
   Genes: AKR1C3
   Evidence: PMID 9755286

52. MAR01388, EC 1.13.11.33
   dihomo-gamma-linolenate + O2 → 15-HpETrE  (cytosol)
   Genes: ALOX15 or ALOX15B

53. MAR01389
   15(S)-HETrE + H2O ⇌ 15-HpETrE + 2 H+  (cytosol)
   Evidence: PMID 10617998, 1329675

54. MAR01390, EC 1.14.99.1
   dihomo-gamma-linolenate + 2 O2 → prostaglandin G1  (cytosol)
   Genes: PTGS2 or PTGS1
   Evidence: PMID 9115911, 9732298 Closed in the default model.

55. MAR01391, EC 1.14.99.1
   dihomo-gamma-linolenate + 2 O2 → prostaglandin G1  (endoplasmic reticulum)
   Genes: PTGS2 or PTGS1
   Evidence: PMID 9115911, 9732298

56. MAR01393, EC 1.14.99.1
   2 H+ + prostaglandin G1 ⇌ H2O + prostaglandin H1  (endoplasmic reticulum)
   Genes: PTGS2 or PTGS1

57. MAR01395, EC 4.2.1.-
   H2O + prostaglandin A1 → prostaglandin E1  (cytosol)
   Genes: RPP14 or SCARF2
   Evidence: PMID 234423 Closed in the default model.

58. MAR01394, EC 5.3.99.3
   prostaglandin E1 → prostaglandin H1  (cytosol)
   Genes: PTGES3 or PTGES2 or PTGES
   Evidence: PMID 9732298, 9115911 Closed in the default model.

59. MAR01398, EC 2.5.1.18
   GSH + prostaglandin A1 ⇌ S-(PGA1)-glutathione  (cytosol)
   Genes: MGST1 or GSTO2 or GSTP1 or MGST2 or GSTT2 or GSTZ1 or GSTT2B or GSTM1 or GSTM5 or GSTM3 or MGST3 or PTGES or GSTO1 or HPGDS or GSTM4 or GSTA4 or GSTA3 or GSTA5 or GSTK1 or GSTM2 or GSTA1 or GSTA2
   Evidence: PMID 9755286

60. MAR01401, EC 5.3.3.9
   prostaglandin A1 → prostaglandin C1  (cytosol)
   Evidence: PMID 234423 Closed in the default model.

61. MAR01402, EC 5.3.3.9
   prostaglandin B1 → prostaglandin C1  (cytosol)
   Evidence: PMID 234423 Closed in the default model.

Genes: PTGS2, PTGS1, PTGIS, PTGES3, PTGES2, PTGES, TBXAS1, RPP14, SCARF2, AKR1C3, DHRS4, CBR1, CBR3, PTGDS, HPGDS, HPGD, FAAH, MGST1, GSTO2, GSTP1, MGST2, GSTT2, GSTZ1, GSTT2B, GSTM1, GSTM5, GSTM3, MGST3, GSTO1, GSTM4, GSTA4, GSTA3, GSTA5, GSTK1, GSTM2, GSTA1, GSTA2, ALOX15, ALOX15B

Subsystem: Prostaglandin biosynthesis